One subsystem of SRR9222442.asm1 (Gibbons-Lab/2021_microbiome_course_data), a genome-scale metabolic model of an organism or community that the file does not name: 6 reactions and 6 genes.
The model file names no subsystems; reactions are grouped by the subsystem or pathway that their identifiers have in BiGG, VMH, KEGG or MetaCyc, so a group may be only a fragment of its pathway.

reaction | equation | compartment | EC | gene rule | PMID
1,3-propanediol dehydrogenase | 3-Hydroxypropanal + H+ + NADH <-> 1,3-Propanediol + NAD+ | cytosol | 1.1.1.202 | k141_1016_65 | -
Fumarate reductase / succinate dehydrogenase (irreversible) (periplasmic, membrane potential dissipating) | 2 H+ [periplasm] + Menaquinone 8 [cytosol] + Succinate [cytosol] -> Fumarate [cytosol] + 2 H+ [cytosol] + Menaquinol 8 [cytosol] | several | - | k141_811_88 | -
Glycerol-3-phosphate dehydrogenase (FAD) | FAD + Glycerol 3-phosphate <-> Dihydroxyacetone phosphate + FADH2 | cytosol | 1.1.5.3, 1.1.99.5 | k141_794_107 | -
Inositol 2-dehydrogenase | Myo-Inositol + NAD+ -> 2-Inosose + H+ + NADH | cytosol | 1.1.1.18 | - | -
Pyruvate,phosphate dikinase. | ATP + Phosphate + Pyruvate -> AMP + H+ + Phosphoenolpyruvate + Diphosphate | cytosol | 2.7.9.1 | k141_185_90 or k141_47_110 or k141_645_303 | -
Vinylacetyl-CoA Delta-isomerase | Vinylacetyl-CoA <-> Crotonoyl-CoA | cytosol | 5.3.3.3 | - | -

Genes: k141_1016_65, k141_811_88, k141_794_107, k141_185_90, k141_47_110, k141_645_303

Subsystem: Central Metabolism